One subsystem of EMBL GEMs Clostridium tyrobutyricum KCTC 5387, a genome-scale metabolic model of Clostridium tyrobutyricum KCTC 5387: 18 reactions and 23 genes.
The model file names no subsystems; reactions are grouped by the subsystem or pathway that their identifiers have in BiGG, VMH, KEGG or MetaCyc, so a group may be only a fragment of its pathway.

- D-Glycerate 2-phosphate <-> H2O + Phosphoenolpyruvate in the cytosol. Enolase (EC 4.2.1.11), encoded by eno.
- ADP + H+ + Phosphoenolpyruvate -> ATP + Pyruvate in the cytosol. Pyruvate kinase (EC 2.7.1.40), encoded by pyk.
- L-Lactate + NAD+ <-> H+ + NADH + Pyruvate in the cytosol. L-lactate dehydrogenase (EC 1.1.1.27), encoded by CTK_RS05715.
- D-Glycerate 2-phosphate <-> 3-Phospho-D-glycerate in the cytosol. Phosphoglycerate mutase (EC 5.4.2.12), encoded by gpmI or CTK_RS10855 or CTK_RS13700.
- 3-Phospho-D-glycerate + ATP <-> 3-Phospho-D-glyceroyl phosphate + ADP in the cytosol. Phosphoglycerate kinase (EC 2.7.2.3), encoded by CTK_RS01235 or tpiA.
- Glyceraldehyde 3-phosphate + NAD+ + Phosphate <-> 3-Phospho-D-glyceroyl phosphate + H+ + NADH in the cytosol. Glyceraldehyde-3-phosphate dehydrogenase (EC 1.2.1.59), encoded by gap.
- D-Fructose 1,6-bisphosphate <-> Dihydroxyacetone phosphate + Glyceraldehyde 3-phosphate in the cytosol. Fructose-bisphosphate aldolase (EC 4.1.2.13), encoded by fba or WP_017895105.1.
- Dihydroxyacetone phosphate <-> Glyceraldehyde 3-phosphate in the cytosol. Triose-phosphate isomerase (EC 5.3.1.1), encoded by tpiA or tpiA.
- D-Fructose 1,6-bisphosphate + H2O -> D-Fructose 6-phosphate + Phosphate in the cytosol. Fructose-bisphosphatase (EC 3.1.3.11), encoded by CTK_RS05665.
- ATP + D-Fructose 6-phosphate -> ADP + D-Fructose 1,6-bisphosphate + H+ in the cytosol. Phosphofructokinase (EC 2.7.1.11), encoded by pfkA or pfkA.
- D-Glucose 6-phosphate <-> D-Fructose 6-phosphate in the cytosol. Glucose-6-phosphate isomerase (EC 5.3.1.9), encoded by CTK_RS12710.
- D-Glucose 6-phosphate + H2O -> D-Glucose + Phosphate in the cytosol. Glucose-6-phosphate phosphatase (EC 3.1.3.9), encoded by CTK_RS01995.
- ATP + D-Glucose -> ADP + D-Glucose 6-phosphate + H+ in the cytosol. Hexokinase (D-glucose:ATP) (EC 2.7.1.2), encoded by CTK_RS07355 or CTK_RS13695.
- Glycogen -> Branching glycogen in the cytosol. 1,4-alpha-glucan branching enzyme (glycogen -> bglycogen) (EC 2.4.1.18), encoded by glgB.
- Branching glycogen -> Glycogen in the cytosol. Glycogen debranching enzyme (bglycogen -> glycogen) (EC 2.4.1.18), no gene assigned.
- Glycogen + Phosphate -> D-Glucose 1-phosphate in the cytosol. Glycogen phosphorylase, encoded by glgB or CTK_RS14595.
- ATP + D-Glucose 1-phosphate + H+ -> ADPglucose + Diphosphate in the cytosol. Glucose-1-phosphate adenylyltransferase (EC 2.7.7.27), encoded by glgD or CTK_RS14585.
- ADPglucose -> ADP + Glycogen + H+ in the cytosol. Glycogen synthase (ADPGlc) (EC 2.4.1.21), encoded by CTK_RS04230 or glgA.

Subsystem: Glycolysis / Gluconeogenesis